kegg_model (ArnaudBelcour/kegg2bipartitegraph): GDP-Man biosynthesis, Fru-6P => GDP-Man
Organism: an organism or community that the file does not name
3 reactions and 10 genes.

reaction | equation | compartment | EC | gene rule | PMID
R01818: D-mannose 6-phosphate 1,6-phosphomutase | D-Mannose 6-phosphate => D-Mannose 1-phosphate | cytosol | - | K01840 or K15778 or K16881 or K17497 | -
R00885: GTP:alpha-D-mannose-1-phosphate guanylyltransferase | GTP + D-Mannose 1-phosphate => Diphosphate + GDP-mannose | cytosol | - | K00966 or K00971 or K16011 or K16881 | -
R00772: D-mannose-6-phosphate aldose-ketose-isomerase | D-Mannose 6-phosphate => D-Fructose 6-phosphate | cytosol | - | K01809 or K15916 or K16011 or K28465 | -

Genes: K00966, K00971, K16011, K16881, K01840, K15778, K17497, K01809, K15916, K28465